Cardiolipin Biosynthesis CL(15:1(9Z)/15:1(9Z)/15:1(9Z)/23:1(11Z)) (PW012221)

Organism: Saccharomyces cerevisiae S288C
Source: YMDB

Reactions of these enzymes among the pathway's metabolites
1. PA(15:1(9Z)/15:1(9Z)) + Hydrogen Ion + Cytidine triphosphate => Pyrophosphate + CDP-DG(15:1(9Z)/15:1(9Z)); enzyme: Phosphatidate cytidylyltransferase (CDS1), Phosphatidate cytidylyltransferase, mitochondrial (TAM41)
2. CDP-DG(15:1(9Z)/15:1(9Z)) + Glycerol 3-phosphate => PGP(15:1(9Z)/15:1(9Z)) + Hydrogen Ion + Cytidine monophosphate; enzyme: CDP-diacylglycerol--glycerol-3-phosphate 3-phosphatidyltransferase (PGS1)
3. PGP(15:1(9Z)/15:1(9Z)) + Water => Phosphate + PG(15:1(9Z)/15:1(9Z)); enzyme: Phosphatidylglycerophosphatase GEP4, mitochondrial (GEP4)
4. PG(15:1(9Z)/15:1(9Z)) + CDP-DG(15:1(9Z)/23:1(11Z)) => Cytidine monophosphate + Hydrogen Ion + CL(15:1(9Z)/15:1(9Z)/15:1(9Z)/23:1(11Z)); enzyme: Cardiolipin synthase (CRD1)
5. CL(15:1(9Z)/15:1(9Z)/15:1(9Z)/23:1(11Z)) => 1-MLCL(0:0/15:1(9Z)/15:1(9Z)/15:1(9Z)); enzyme: Cld1p (N1P9W4)
6. 2-MLCL(15:1(9Z)/15:1(9Z)/15:1(9Z)/0:0) => CL(15:1(9Z)/15:1(9Z)/15:1(9Z)/23:1(11Z)); enzyme: Taz1p (N1NWI7)

Proteins
Probable 1-acyl-sn-glycerol-3-phosphate acyltransferase (SLC1, YDL052C, P33333); Glycerol-3-phosphate O-acyltransferase 1 (GPT1, YBL011W, P32784); Glycerol-3-phosphate O-acyltransferase 2 (GPT2, YKR067W, P36148); Lysophospholipid acyltransferase (ALE1, YOR175C, Q08548); CDP-diacylglycerol--glycerol-3-phosphate 3-phosphatidyltransferase (PGS1, YCL004W, P25578); Phosphatidate cytidylyltransferase (CDS1, YBR029C, P38221); Cardiolipin synthase (CRD1, YDL142C, Q07560); Lipase 5 (TGL5, YOR081C, Q12043); Lipase 4 (TGL4, YKR089C, P36165); Phosphatidylglycerophosphatase GEP4, mitochondrial (GEP4, YHR100C, P38812); Taz1p (N1NWI7); Cld1p (N1P9W4); Mitochondrial distribution and morphology protein 35 (MDM35, YKL053C-A, O60200); Mitochondrial distribution and morphology protein 10 (MDM10, YAL010C, P18409); Maintenance of mitochondrial morphology protein 1 (MMM1, YLL006W, P41800); Mitochondrial distribution and morphology protein 34 (MDM34, YGL219C, P53083); Phosphatidate cytidylyltransferase, mitochondrial (TAM41, YGR046W, P53230); Protein UPS1, mitochondrial (UPS1, YLR193C, Q05776); Lysophosphatidic acid:oleoyl-CoA acyltransferase 1 (LOA1, YPR139C, Q06508); Mitochondrial distribution and morphology protein 12 (MDM12, YOL009C, Q92328)

Metabolites
Coenzyme A; Glycerol 3-phosphate; Pyrophosphate; LPA(16:0/0:0); Cytidine triphosphate; Palmityl-CoA; Dihydroxyacetone phosphate; Cytidine monophosphate; NADPH; NADP; hexadec-2-enoyl-CoA; palmitoyl-CoA; hydron; water; phosphate; PA(16:0/16:1(9Z)); CL(15:1(9Z)/15:1(9Z)/15:1(9Z)/23:1(11Z)); 1-MLCL(0:0/15:1(9Z)/15:1(9Z)/15:1(9Z)); 2-MLCL(15:1(9Z)/15:1(9Z)/15:1(9Z)/0:0); CDP-DG(15:1(9Z)/15:1(9Z)); CDP-DG(15:1(9Z)/23:1(11Z)); PA(15:1(9Z)/15:1(9Z)); PGP(15:1(9Z)/15:1(9Z)); PG(15:1(9Z)/15:1(9Z)); Glycerone phosphate